Fatty Acid Degradation in an organism or community that the file does not name
Subsystem of ZS_bin_12_pep (JianfengLiu1/Biohydrogen_GEMs_iMeta), a genome-scale metabolic model of an organism or community that the file does not name. It holds 5 reactions and 1 gene.
The model file names no subsystems; reactions are grouped by the subsystem or pathway that their identifiers have in BiGG, VMH, KEGG or MetaCyc, so a group may be only a fragment of its pathway.

1. Acyl-CoA dehydrogenase (butanoyl-CoA) (ACOAD1), EC 1.3.1.44, 1.3.1.9, 1.3.99.2
   Crotonoyl-CoA + H+ + NADH → Butanoyl-CoA + NAD+  (cytosol)
   Genes: ZS_bin_12_GM000439

2. Acyl-CoA dehydrogenase (hexanoyl-CoA) (ACOAD2), EC 1.3.1.44
   H+ + Trans-Hex-2-enoyl-CoA + NADH ⇌ Hexanoyl-CoA (n-C6:0CoA) + NAD+  (cytosol)
   Genes: ZS_bin_12_GM000439

3. Acyl-CoA dehydrogenase (octanoyl-CoA) (ACOAD3), EC 1.3.99.3
   NAD+ + Octanoyl-CoA (n-C8:0CoA) ⇌ H+ + NADH + Trans-Oct-2-enoyl-CoA  (cytosol)
   Genes: ZS_bin_12_GM000439

4. Fatty acid  CoA ligase  tetradecanoate (FACOAL140)
   ATP + CoA + Tetradecanoate (n-C14:0) → AMP + Diphosphate + Tetradecanoyl-CoA (n-C14:0CoA)  (cytosol)

5. Acyl-CoA dehydrogenase (tetradecanoyl-CoA) (ACOAD6), EC 1.3.99.3
   NAD+ + Tetradecanoyl-CoA (n-C14:0CoA) ⇌ H+ + NADH + Trans-Tetradec-2-enoyl-CoA  (cytosol)
   Genes: ZS_bin_12_GM000439